# Propanoate metabolism - Chlamydia muridarum Nigg3 clone G28.38.1
KEGG pathway cmg00640
Organism: Chlamydia muridarum Nigg3 clone G28.38.1 (Prokaryotes > Bacteria > Chlamydiota > Chlamydia)
The steps and any description are KEGG's general ones. This genome's genes are matched to them by orthology.
Class: Metabolism > Carbohydrate metabolism

## Reactions
- Thiamin diphosphate + 2-Oxobutanoate => 2-(alpha-Hydroxypropyl)thiamine diphosphate. 2-Oxobutanoate + Thiamin diphosphate <=> 2-(alpha-Hydroxypropyl)thiamine diphosphate + CO2 (R10996, EC 1.2.4.4). Catalysed by 2-oxoisovalerate dehydrogenase E1 component: NC81_03130.
- 2-(alpha-Hydroxypropyl)thiamine diphosphate + Enzyme N6-(lipoyl)lysine <=> Enzyme N6-(S-propyldihydrolipoyl)lysine + Thiamin diphosphate (R10997, EC 1.2.4.4). Catalysed by 2-oxoisovalerate dehydrogenase E1 component: NC81_03130.
- Enzyme N6-(dihydrolipoyl)lysine => Enzyme N6-(lipoyl)lysine. Enzyme N6-(dihydrolipoyl)lysine + NAD+ <=> Enzyme N6-(lipoyl)lysine + NADH + H+ (R07618, EC 1.8.1.4). Catalysed by dihydrolipoyl dehydrogenase: NC81_04290.
- Acetyl-CoA => Malonyl-CoA. ATP + Acetyl-CoA + HCO3- <=> ADP + Orthophosphate + Malonyl-CoA (R00742, EC 6.4.1.2). Catalysed by acetyl-CoA carboxylase, biotin carboxylase subunit: NC81_01985; acetyl-CoA carboxylase carboxyl transferase subunit alpha: NC81_02715; acetyl-CoA carboxylase carboxyl transferase subunit beta: NC81_02860; acetyl-CoA carboxylase biotin carboxyl carrier protein: NC81_01980.
- Succinate <=> Succinyl-CoA. ATP + Succinate + CoA <=> ADP + Orthophosphate + Succinyl-CoA (R00405, EC 6.2.1.5). Catalysed by succinyl-CoA synthetase alpha subunit: NC81_01055; succinyl-CoA synthetase beta subunit: NC81_01050.
